One subsystem of AGORA2 Escherichia coli P0299438 6, a genome-scale metabolic model of Escherichia coli P0299438 6, version 2.01: 11 reactions and 11 genes.

1. galactonate dehydratase, EC 4.2.1.6
   D-Galactonate -> 2-Dehydro-3-deoxy-D-galactonate + H2O  (cytosol)
   Genes: ECP02994386_RS20525

2. 2-dehydro-3-deoxygalactonokinase, EC 2.7.1.58
   2-Dehydro-3-deoxy-D-galactonate + ATP -> 2-Dehydro-3-deoxy-D-galactonate 6-phosphate + ADP + H+  (cytosol)
   Genes: ECP02994386_RS20535

3. 2-dehydro-3-deoxy-6-phosphogalactonate aldolase, EC 4.1.2.21
   2-Dehydro-3-deoxy-D-galactonate 6-phosphate <-> Glyceraldehyde 3-phosphate + Pyruvate  (cytosol)
   Genes: ECP02994386_RS20530

4. Tagatose-bisphosphate aldolase, EC 4.1.2.40
   D-Tagatose 1,6-biphosphate <-> Dihydroxyacetone phosphate + Glyceraldehyde 3-phosphate  (cytosol)
   Genes: ECP02994386_RS17795

5. Galactitol-1-phosphate dehydrogenase, EC 1.1.1.251
   Galactitol 1-phosphate + NAD+ <-> H+ + NADH + D-Tagatose 6-phosphate  (cytosol)
   Genes: ECP02994386_RS11645

6. b-galactosidase, EC 3.2.1.23
   H2O + Lactose -> D-Galactose + D-glucose  (cytosol)
   Genes: ECP02994386_RS01870

7. Galactokinase, EC 2.7.1.6
   ATP + D-Galactose -> ADP + D-galactopyranose 1-phosphate + H+  (cytosol)
   Genes: ECP02994386_RS03910

8. Galactose-1-Phosphate Uridylyltransferase, EC 2.7.7.10, 2.7.7.64
   D-galactopyranose 1-phosphate + H+ + UTP <-> Diphosphate + UDP-D-galactose(2-)  (cytosol)
   Genes: ECP02994386_RS03915

9. UDPglucose 4-Epimerase, EC 5.1.3.2
   UDPglucose <-> UDP-D-galactose(2-)  (cytosol)
   Genes: ECP02994386_RS03920

10. UDPglucose-Hexose-1-Phosphate Uridylyltransferase, EC 2.7.7.12
   D-galactopyranose 1-phosphate + UDPglucose <-> D-Glucose 1-phosphate + UDP-D-galactose(2-)  (cytosol)

11. UTP-Glucose-1-Phosphate Uridylyltransferase, EC 2.7.7.9
   D-Glucose 1-phosphate + H+ + UTP <-> Diphosphate + UDPglucose  (cytosol)
   Genes: ECP02994386_RS07095 or ECP02994386_RS11240

Genes: ECP02994386_RS20535, ECP02994386_RS20530, ECP02994386_RS20525, ECP02994386_RS03910, ECP02994386_RS03915, ECP02994386_RS07095, ECP02994386_RS11240, ECP02994386_RS11645, ECP02994386_RS01870, ECP02994386_RS17795, ECP02994386_RS03920

Subsystem: Galactose metabolism